One subsystem of Homo sapiens (matthiaskoenig/cy3sbml), a genome-scale metabolic model of Homo sapiens: 3 reactions and 5 genes.

- 5 H+ + 3 NADPH + 3 O2 + Protoheme → Biliverdin + Carbon monoxide + Fe2+ + 3 H2O + 3 NADP+ in the cytosol. Heme oxygenase 1 (EC 1.14.99.3), encoded by HMOX2 [Hmox2_AT1] or HMOX1 [Hmox1_AT1].
- Biliverdin + H+ + NADPH → Bilirubin + NADP+ in the cytosol. Nad(p)h biliverdin reductase (EC 1.3.1.24), encoded by BLVRA [Blvra_AT1].
- Bilirubin + 2 H+ + UDP-D-glucuronate → Bilglcur c + UDP in the cytosol. Bilirubin UDP-glucuronosyltransferase (EC 2.4.1.17), encoded by UGT1A1 [Ugt1A1_AT1] or UGT1A4 [Ugt1A4_AT1].

Genes: UGT1A1, UGT1A4, BLVRA, HMOX2, HMOX1

Subsystem: Heme Degradation